Purine catabolism in Escherichia coli SE15
Subsystem of AGORA2 Escherichia coli SE15, a genome-scale metabolic model of Escherichia coli SE15, version 2.01. It holds 15 reactions and 17 genes.

reaction | equation | compartment | EC | gene rule | PMID
5aizc decarboxylase | 5-amino-1-(5-phospho-D-ribosyl)imidazole-4-carboxylate + proton => 5-amino-1-(5-phospho-D-ribosyl)imidazole + Carbon dioxide | cytosol | 4.1.1.21 | (ECSF_RS02505 and ECSF_RS02510) or ECSF_RS02505 or ECSF_RS02510 | -
Adenosine Deaminase | Adenosine + Water + proton => Inosine + Ammonium | cytosol | 3.5.4.4 | ECSF_RS07875 | -
Purine-Nucleoside Phosphorylase (Inosine) | Inosine + hydrogenphosphate <=> Hypoxanthine + alpha-D-Ribose 1-phosphate | cytosol | 2.4.2.1, 2.4.2.15 | ECSF_RS23030 or ECSF_RS12140 | -
Purine-Nucleoside Phosphorylase (Deoxyinosine) | Deoxyinosine + hydrogenphosphate <=> 2-Deoxy-D-ribose 1-phosphate + Hypoxanthine | cytosol | 2.4.2.1, 2.4.2.4 | ECSF_RS23030 or ECSF_RS12140 | -
Purine-Nucleoside Phosphorylase (Deoxyadenosine) | 2-deoxyadenosine + hydrogenphosphate <=> 2-Deoxy-D-ribose 1-phosphate + Adenine | cytosol | 2.4.2.1 | ECSF_RS23030 or ECSF_RS12140 | -
Purine-Nucleoside Phosphorylase (Deoxyguanosine) | Deoxyguanosine + hydrogenphosphate <=> 2-Deoxy-D-ribose 1-phosphate + Guanine | cytosol | 2.4.2.1, 2.4.2.4 | ECSF_RS23030 or ECSF_RS12140 | -
Guanine Deaminase | Guanine + Water + proton => Ammonium + Xanthine | cytosol | 3.5.4.3 | ECSF_RS14330 | -
Xanthine phosphoribosyltransferase, reversible | Diphosphate + Xanthosine 5-phosphate <=> 5-Phospho-alpha-D-ribose 1-diphosphate + Xanthine | cytosol | 2.4.2.22, 2.4.2.8 | ECSF_RS00710 or ECSF_RS01270 | -
Xanthine:NAD+ Oxidoreductase | Water + Nicotinamide adenine dinucleotide + Xanthine => proton + Nicotinamide adenine dinucleotide - reduced + Urate | cytosol | 1.17.1.4 | ECSF_RS14255 and ECSF_RS14250 and ECSF_RS14245 | -
Purine-Nucleoside Phosphorylase (Guanosine) | Guanosine + hydrogenphosphate <=> Guanine + alpha-D-Ribose 1-phosphate | cytosol | 2.4.2.1, 2.4.2.15 | ECSF_RS23030 or ECSF_RS12140 | -
adenosine hydrolase | Adenosine + Water => Adenine + D-ribose | cytosol | 3.2.2.8 | ECSF_RS00155 or ECSF_RS10930 | -
allantoinase | Allantoin + Water => allantoate + proton | cytosol | 3.5.2.5 | ECSF_RS02455 | -
5-Nucleotidase (IMP) | Water + IMP => Inosine + hydrogenphosphate | cytosol | 3.1.3.5, 3.1.3.99 | ECSF_RS02280 or ECSF_RS20215 | -
ureidoglycolate dehydrogenase | Nicotinamide adenine dinucleotide + (-)-Ureidoglycolate => proton + Nicotinamide adenine dinucleotide - reduced + Oxalureate | cytosol | 1.1.1.154 | ECSF_RS02480 | -
(S)-urdglyc[c]:nad[c]P+ oxidoreductase | Nicotinamide adenine dinucleotide phosphate + (-)-Ureidoglycolate <=> proton + Nicotinamide adenine dinucleotide phosphate - reduced + Oxalureate | cytosol | 1.1.1.154 | ECSF_RS02480 | -